AGORA2 Escherichia coli 2867750: Methane metabolism
Organism: Escherichia coli 2867750
5 reactions and 9 genes.

1. 6-phospho-3-hexuloisomerase (6P3HXI), EC 5.3.1.27
   D-arabino-6-Phospho-hex-3-ulose <=> D-Fructose 6-phosphate  (cytosol)
   Genes: WP_001708307.1 or WP_001149592.1 or WP_001362098.1 or EC2867750_RS20840 or WP_001465685.1

2. alpha,beta-Dihydroxyethyl-TPP:formaldehyde glycolaldehydetransferase (FALDGAT)
   alpha,beta-Dihydroxyethyl-ThDP + formaldehyde <=> glycerone + H+ + Thiamine diphosphate  (cytosol)
   Genes: WP_001706922.1

3. D-Xylulose-5-phosphate:formaldehyde glycolaldehydetransferase (X5PGAT)
   formaldehyde + D-xylulose 5-phosphate(2-) <=> glycerone + Glyceraldehyde 3-phosphate  (cytosol)
   Genes: WP_001706922.1

4. formaldehyde dehydrogenase (FALDH2), EC 1.1.1, 1.1.1.284
   hydroxymethylglutathione + NAD+ <=> S-formylglutathionate(1-) + H+ + NADH  (cytosol)
   Genes: EC2867750_RS01860 or WP_000842102.1

5. S-(hydroxymethyl)glutathione:NADP+ oxidoreductase (SHMGTyOX), EC 1.1.1.284
   S-(hydroxymethyl)glutathione(1-) + NADP+ <=> S-formylglutathionate(1-) + H+ + NADPH  (cytosol)
   Genes: WP_000646150.1 or (EC2867750_RS01860 or WP_000842102.1)

Genes: WP_001708307.1, WP_001149592.1, WP_001362098.1, EC2867750_RS20840, WP_001465685.1, WP_001706922.1, EC2867750_RS01860, WP_000842102.1, WP_000646150.1